A KEGG organism pathway
Organism: Mesorhizobium sp. Pch-S (Prokaryotes > Bacteria > Alphaproteobacteria > Mesorhizobium)
Genes are placed on KEGG's reference pathway by orthology. The organism may not use every step.

[Genes]
  C1M53_29825: preprotein translocase subunit SecY [K03076]
  C1M53_30025: preprotein translocase subunit SecE [K03073]
  C1M53_27115: preprotein translocase subunit SecG [K03075]
  C1M53_09480: protein translocase subunit SecDF [K12257]
  C1M53_29325: protein translocase subunit SecDF [K12257]
  yajC (C1M53_29330): preprotein translocase subunit YajC [K03210]
  C1M53_10900: membrane protein insertase YidC [K03217]
  C1M53_15035: preprotein translocase subunit SecA [K03070; EC 7.4.2.8]
  C1M53_11555: protein-export chaperone SecB [K03071]
  C1M53_12215: signal recognition particle protein [K03106; EC 3.6.5.4]
  ffs (C1M53_11160): signal recognition particle sRNA small type [K01983]
  C1M53_12040: signal recognition particle-docking protein FtsY [K03110]
  C1M53_29375: twin-arginine translocase TatA/TatE family subunit [K03116]
  tatB (C1M53_29370): twin-arginine translocase subunit TatB [K03117]
  tatC (C1M53_29365): twin-arginine translocase subunit TatC [K03118]
  lepB (C1M53_00515): signal peptidase I [K03100; EC 3.4.21.89]
  C1M53_16900: signal peptidase II [K03101; EC 3.4.23.36]

Name of this pathway: Protein export - Mesorhizobium sp. Pch-S
KEGG pathway mesp03060
Class: Genetic Information Processing > Folding, sorting and degradation
